Smeli (uditakankananonononono/mega27-02-virtual-cell): Pyruvate metabolism
Organism: Sinorhizobium meliloti 1021
18 reactions and 23 genes.
The model file names no subsystems; reactions are grouped by the subsystem or pathway that their identifiers have in BiGG, VMH, KEGG or MetaCyc, so a group may be only a fragment of its pathway.

1. AADb
   Acetate + ATP <=> Acetyl-adenylate + Diphosphate  (cytosol)
   Genes: SMc00741 or SMc04093

2. AADa
   Acetyl-adenylate + CoA <=> Acetyl-CoA + AMP  (cytosol)
   Genes: SMc00741 or SMc04093

3. Phosphotransacetylase (PTAr), EC 2.3.1.8
   Acetyl-CoA + Phosphate <=> Acetyl phosphate + CoA  (cytosol)
   Genes: SM_b21532 or SMc00169

4. Acetate kinase (ACKr), EC 2.7.2.1, 2.7.2.15
   Acetate + ATP <=> Acetyl phosphate + ADP  (cytosol)
   Genes: SM_b21184

5. 2-alpha-Hydroxyethylthiamine diphosphate lipoamide (ACLS_d)
   Hydroxy ethyl Thiamin diphosphate + Lipoamide <=> S-Acetyldihydrolipoamide + Thiamine diphosphate  (cytosol)

6. Acetyl-CoA synthetase (ACS), EC 6.2.1.1
   Acetate + ATP + CoA => Acetyl-CoA + AMP + Diphosphate  (cytosol)
   Genes: SMc00741 or SMc00774 or SMc01640 or SMc04093

7. Alcohol dehydrogenase (L-lactaldehyde) (ALCD22_L), EC 1.1.1.21, 1.1.1.6, 1.1.1.78
   L-Lactaldehyde + NAD+ <=> H+ + Methylglyoxal + NADH  (cytosol)
   Genes: SM_b20170

8. GLYCS_I
   Reduced glutathione + Methylglyoxal => (R)-S-Lactoylglutathione  (cytosol)
   Genes: SMc01587

9. GLYCS_II
   H2O + (R)-S-Lactoylglutathione => Reduced glutathione + H+ + L-Lactate  (cytosol)
   Genes: SMc04054

10. D-Lactaldehyde NAD+ oxidoreductase (glutathione-formylating) (LALDO)
   Reduced glutathione + D-Lactaldehyde + NAD+ <=> H+ + (R)-S-Lactoylglutathione + NADH  (cytosol)
   Genes: SM_b20170 or SMc01270

11. MLG
   Reduced glutathione + H+ + Methylglyoxal => S-lactoyl-glutathione  (cytosol)
   Genes: SMc01989

12. SLGH
   H2O + S-lactoyl-glutathione => Reduced glutathione + 2 H+ + D-Lactate  (cytosol)
   Genes: SMc01587

13. D-lactate dehydrogenase (LDH_D), EC 1.1.1.28
   D-Lactate + NAD+ <=> H+ + NADH + Pyruvate  (cytosol)
   Genes: SMc01455

14. D3AIBT
   D-3-Amino-isobutanoate + Pyruvate <=> 2-Methyl-3-oxopropanoate + L-Alanine  (cytosol)

15. Sodium transport out via ABC system (NAabcO), EC 3.6.3.15, 3.6.3.7
   ATP [cytosol] + H2O [cytosol] + Sodium [cytosol] => ADP [cytosol] + H+ [cytosol] + Sodium [extracellular space] + Phosphate [cytosol]
   Genes: SMa0864

16. Oxaloacetate decarboxylase (OAADC), EC 1.1.1.38, 1.1.1.40, 4.1.1.3
   H+ + Oxaloacetate => CO2 + Pyruvate  (cytosol)
   Genes: SMc03153

17. Alcohol dehydrogenase  reverse rxn  acetaldehyde   ethanol (ALCD2ir), EC 1.1.1.1, 1.1.1.71
   Acetaldehyde + H+ + NADH <=> Ethanol + NAD+  (cytosol)
   Genes: SM_b20422 or SMa1296 or SMc00680 or SMc01270 or SMc01582 or SMc03929

18. Alcohol dehydrogenase (ethanol) (ALCD2x), EC 1.1.1.1, 1.1.1.71
   Ethanol + NAD+ <=> Acetaldehyde + H+ + NADH  (cytosol)
   Genes: SM_b20147 or SM_b20170 or SMa0263 or SMa1296 or SMa2113 or SMc01270 or SMc01582

Genes: SMc00741, SMc04093, SM_b21184, SMc00774, SMc01640, SM_b20170, SM_b20422, SMa1296, SMc00680, SMc01270, SMc01582, SMc03929, SM_b20147, SMa0263, SMa2113, SMc01587, SMc04054, SMc01455, SMc01989, SMa0864, SMc03153, SM_b21532, SMc00169